Glutamate Metabolism in Escherichia coli str. K-12 substr. MG1655
Subsystem of test_model (matthiaskoenig/cy2fluxviz), a genome-scale metabolic model of Escherichia coli str. K-12 substr. MG1655. It holds 4 reactions and 7 genes.

1. glutaminase (GLUN), EC 1.4.1.13, 1.4.7.1, 3.5.1.2
   H2O + L-Glutamine → Ammonium + L-Glutamate  (cytoplasm)
   Genes: (pabB [b1812]) or (glsB [b1524]) or (glsA [b0485])

2. Glutamate Decarboxylase (GLUDC), EC 4.1.1.15
   H+ + L-Glutamate → CO2 + 4-Aminobutanoate  (cytoplasm)
   Genes: (gadA [b3517]) or (gadB [b1493])

3. glutamate dehydrogenase (NADP) (GLUDy), EC 1.4.1.13, 1.4.1.3, 1.4.1.4
   H2O + NADP+ + L-Glutamate ⇌ H+ + NADPH + Ammonium + 2-Oxoglutarate  (cytoplasm)
   Genes: gdhA [b1761]

4. glutaminase (GLUNpp), EC 1.4.1.13, 1.4.7.1, 3.5.1.2
   H2O + L-Glutamine → Ammonium + L-Glutamate  (periplasm)
   Genes: ansB [b2957]